One subsystem of Path2Models BMID000000142049, a genome-scale metabolic model of Streptococcus equi subsp. zooepidemicus (strain MGCS10565): 1 reaction and 3 genes.
The model assigns no subsystems; reactions are grouped by the KEGG pathway of their KEGG reaction, so a group may be only a fragment of its pathway. Arrows are two-way because the pipeline did not curate directions.

1. Acetyl-CoA:carbon-dioxide ligase (ADP-forming), EC 6.4.1.2
   H(+) + malonyl-CoA(5-) + ADP + phosphate <=> acetyl-CoA(4-) + ATP + bicarbonate  (intracellular)
   Genes: Sez_0412 or Sez_0416 or Sez_0417
   KEGG R00742

Subsystem: Aflatoxin biosynthesis